A KEGG organism pathway
Organism: Polynucleobacter duraquae (Prokaryotes > Bacteria > Betaproteobacteria > Polynucleobacter)
The steps and any description are KEGG's general ones. This genome's genes are matched to them by orthology.

[Reaction sequence 1]
1) Acetyl-CoA + Oxaloacetate <=> Citrate. Citrate + CoA <=> Acetyl-CoA + H2O + Oxaloacetate (R00351, EC 2.3.3.1). Catalysed by citrate synthase: CL55_00011190.
2) Citrate => Isocitrate. Citrate <=> cis-Aconitate + H2O (R01325, EC 4.2.1.3). Catalysed by aconitate hydratase 2 / 2-methylisocitrate dehydratase: CL55_00010470. Then: Isocitrate <=> cis-Aconitate + H2O (R01900, EC 4.2.1.3). Catalysed by aconitate hydratase 2 / 2-methylisocitrate dehydratase: CL55_00010470. Alternatively: Citrate <=> Isocitrate (R01324, EC 4.2.1.3). Catalysed by aconitate hydratase 2 / 2-methylisocitrate dehydratase: CL55_00010470.
3) Isocitrate => 2-Oxoglutarate. Isocitrate + NADP+ <=> Oxalosuccinate + NADPH + H+ (R01899, EC 1.1.1.42). Catalysed by isocitrate dehydrogenase: CL55_00003770. Then: Oxalosuccinate <=> 2-Oxoglutarate + CO2 (R00268, EC 1.1.1.42). Catalysed by isocitrate dehydrogenase: CL55_00003770. Alternatively: Isocitrate + NADP+ <=> 2-Oxoglutarate + CO2 + NADPH + H+ (R00267, EC 1.1.1.42). Catalysed by isocitrate dehydrogenase: CL55_00003770.
4) 2-Oxoglutarate + Enzyme N6-(lipoyl)lysine => [Dihydrolipoyllysine-residue succinyltransferase] S-succinyldihydrolipoyllysine. 2-Oxoglutarate + Thiamin diphosphate <=> 3-Carboxy-1-hydroxypropyl-ThPP + CO2 (R00621, EC 1.2.4.2). Catalysed by 2-oxoglutarate dehydrogenase E1 component: CL55_00009570. Then: 3-Carboxy-1-hydroxypropyl-ThPP + Enzyme N6-(lipoyl)lysine <=> [Dihydrolipoyllysine-residue succinyltransferase] S-succinyldihydrolipoyllysine + Thiamin diphosphate (R03316, EC 1.2.4.2). Catalysed by 2-oxoglutarate dehydrogenase E1 component: CL55_00009570. Alternatively: 2-Oxoglutarate + Enzyme N6-(lipoyl)lysine <=> [Dihydrolipoyllysine-residue succinyltransferase] S-succinyldihydrolipoyllysine + CO2 (R01700, EC 1.2.4.2). Catalysed by 2-oxoglutarate dehydrogenase E1 component: CL55_00009570.
5) [Dihydrolipoyllysine-residue succinyltransferase] S-succinyldihydrolipoyllysine => Succinyl-CoA + Enzyme N6-(dihydrolipoyl)lysine. Succinyl-CoA + Enzyme N6-(dihydrolipoyl)lysine <=> CoA + [Dihydrolipoyllysine-residue succinyltransferase] S-succinyldihydrolipoyllysine (R02570, EC 2.3.1.61). Catalysed by 2-oxoglutarate dehydrogenase E2 component (dihydrolipoamide succinyltransferase): CL55_00009580.
6) Enzyme N6-(dihydrolipoyl)lysine => Enzyme N6-(lipoyl)lysine. Enzyme N6-(dihydrolipoyl)lysine + NAD+ <=> Enzyme N6-(lipoyl)lysine + NADH + H+ (R07618, EC 1.8.1.4). Catalysed by dihydrolipoyl dehydrogenase: CL55_00009590, CL55_00011460.
7) Succinyl-CoA <=> Succinate. ATP + Succinate + CoA <=> ADP + Orthophosphate + Succinyl-CoA (R00405, EC 6.2.1.5). Catalysed by succinyl-CoA synthetase alpha subunit: CL55_00018090; succinyl-CoA synthetase beta subunit: CL55_00018100.
8) Succinate <=> Fumarate. Quinone + Succinate <=> Hydroquinone + Fumarate (R02164, EC 1.3.5.1). Catalysed by succinate dehydrogenase flavoprotein subunit: CL55_00011220; succinate dehydrogenase iron-sulfur subunit: CL55_00011210; succinate dehydrogenase cytochrome b subunit: CL55_00011240; succinate dehydrogenase membrane anchor subunit: CL55_00011230; succinate dehydrogenase flavoprotein subunit: CL55_00014460; succinate dehydrogenase iron-sulfur subunit: CL55_00014510; succinate dehydrogenase subunit C: CL55_00014500; succinate dehydrogenase subunit D: CL55_00014490.
9) Fumarate <=> (S)-Malate. (S)-Malate <=> Fumarate + H2O (R01082, EC 4.2.1.2). Catalysed by fumarate hydratase, class I: CL55_00007010; fumarate hydratase subunit alpha: CL55_00014480.
10) (S)-Malate <=> Oxaloacetate. (S)-Malate + NAD+ <=> Oxaloacetate + NADH + H+ (R00342, EC 1.1.1.37). Catalysed by malate dehydrogenase: CL55_00011260.

[Reaction sequence 2]
1) Glycerone phosphate <=> D-Glyceraldehyde 3-phosphate. D-Glyceraldehyde 3-phosphate <=> Glycerone phosphate (R01015, EC 5.3.1.1). Catalysed by triosephosphate isomerase (TIM): CL55_00007530.
2) D-Glyceraldehyde 3-phosphate <=> 3-Phospho-D-glyceroyl phosphate. D-Glyceraldehyde 3-phosphate + Orthophosphate + NAD+ <=> 3-Phospho-D-glyceroyl phosphate + NADH + H+ (R01061, EC 1.2.1.12). Catalysed by glyceraldehyde 3-phosphate dehydrogenase (phosphorylating): CL55_00002330.
3) 3-Phospho-D-glyceroyl phosphate <=> 3-Phospho-D-glycerate. ATP + 3-Phospho-D-glycerate <=> ADP + 3-Phospho-D-glyceroyl phosphate (R01512, EC 2.7.2.3). Catalysed by phosphoglycerate kinase: CL55_00017990.
4) 3-Phospho-D-glycerate <=> 2-Phospho-D-glycerate. 2-Phospho-D-glycerate <=> 3-Phospho-D-glycerate (R01518, EC 5.4.2.11). Catalysed by 2,3-bisphosphoglycerate-dependent phosphoglycerate mutase: CL55_00019330; 2,3-bisphosphoglycerate-dependent phosphoglycerate mutase: CL55_00020240.
5) 2-Phospho-D-glycerate <=> Phosphoenolpyruvate. 2-Phospho-D-glycerate <=> Phosphoenolpyruvate + H2O (R00658, EC 4.2.1.11). Catalysed by enolase 1/2/3: CL55_00010500.
6) Phosphoenolpyruvate => Pyruvate. ATP + Pyruvate <=> ADP + Phosphoenolpyruvate (R00200, EC 2.7.1.40). Catalysed by pyruvate kinase: CL55_00017980.

[Reaction sequence 3]
1) D-Fructose 6-phosphate + D-Glyceraldehyde 3-phosphate <=> D-Erythrose 4-phosphate + D-Xylulose 5-phosphate (R01067, EC 2.2.1.1). Catalysed by transketolase: CL55_00002320.
2) D-Erythrose 4-phosphate + D-Fructose 6-phosphate <=> Sedoheptulose 7-phosphate + D-Glyceraldehyde 3-phosphate. Sedoheptulose 7-phosphate + D-Glyceraldehyde 3-phosphate <=> D-Erythrose 4-phosphate + D-Fructose 6-phosphate (R08575, EC 2.2.1.2). Catalysed by transaldolase: CL55_00011680.
3) Sedoheptulose 7-phosphate + D-Glyceraldehyde 3-phosphate <=> D-Ribose 5-phosphate + D-Xylulose 5-phosphate (R01641, EC 2.2.1.1). Catalysed by transketolase: CL55_00002320.
4) D-Xylulose 5-phosphate <=> D-Ribulose 5-phosphate. D-Ribulose 5-phosphate <=> D-Xylulose 5-phosphate (R01529, EC 5.1.3.1). Catalysed by ribulose-phosphate 3-epimerase: CL55_00001490.
5) D-Ribulose 5-phosphate <=> D-Ribose 5-phosphate. D-Ribose 5-phosphate <=> D-Ribulose 5-phosphate (R01056, EC 5.3.1.6). Catalysed by ribose 5-phosphate isomerase A: CL55_00011670.

[Reaction sequence 4]
1) Acetyl-CoA + Oxaloacetate <=> Citrate. Reaction R00351 (CL55_00011190), as in step 1 of reaction sequence 1.
2) Citrate => cis-Aconitate. Reaction R01325 (CL55_00010470), as in step 2 of reaction sequence 1.
3) cis-Aconitate => Isocitrate. Reaction R01900 (CL55_00010470), as in step 2 of reaction sequence 1.
4) Isocitrate => Glyoxylate. Isocitrate <=> Succinate + Glyoxylate (R00479, EC 4.1.3.1). Catalysed by isocitrate/methylisocitrate lyase: CL55_00014700.
5) Acetyl-CoA + Glyoxylate <=> (S)-Malate. (S)-Malate + CoA <=> Acetyl-CoA + H2O + Glyoxylate (R00472, EC 2.3.3.9). Catalysed by malate synthase: CL55_00011780.
6) (S)-Malate <=> Oxaloacetate. Reaction R00342 (CL55_00011260), as in step 10 of reaction sequence 1.

[Reaction sequence 5 (genes listed for only part of it)]
1) CO2 + D-Ribulose 1,5-bisphosphate => 3-Phospho-D-glycerate. Reaction R00024. No gene is listed for this step.
2) 3-Phospho-D-glycerate <=> 3-Phospho-D-glyceroyl phosphate. Reaction R01512 (CL55_00017990), as in step 3 of reaction sequence 2.
3) 3-Phospho-D-glyceroyl phosphate <=> D-Glyceraldehyde 3-phosphate. Reaction R01061 (CL55_00002330), as in step 2 of reaction sequence 2.
4) D-Glyceraldehyde 3-phosphate <=> Glycerone phosphate. Reaction R01015 (CL55_00007530), as in step 1 of reaction sequence 2.
5) D-Glyceraldehyde 3-phosphate + Glycerone phosphate <=> D-Fructose 1,6-bisphosphate. D-Fructose 1,6-bisphosphate <=> Glycerone phosphate + D-Glyceraldehyde 3-phosphate (R01068, EC 4.1.2.13). Catalysed by fructose-bisphosphate aldolase, class II: CL55_00017970.
6) D-Fructose 1,6-bisphosphate => D-Fructose 6-phosphate. D-Fructose 1,6-bisphosphate + H2O <=> D-Fructose 6-phosphate + Orthophosphate (R00762, EC 3.1.3.11). Catalysed by fructose-1,6-bisphosphatase I: CL55_00005770.
7) D-Fructose 6-phosphate + D-Glyceraldehyde 3-phosphate <=> D-Erythrose 4-phosphate + D-Xylulose 5-phosphate. Reaction R01067 (CL55_00002320), as in step 1 of reaction sequence 3.
8) D-Erythrose 4-phosphate + Glycerone phosphate => Sedoheptulose 1,7-bisphosphate. Sedoheptulose 1,7-bisphosphate <=> Glycerone phosphate + D-Erythrose 4-phosphate (R01829, EC 4.1.2.13). Catalysed by fructose-bisphosphate aldolase, class II: CL55_00017970.
9) From the product of step 7: D-Erythrose 4-phosphate + D-Fructose 6-phosphate <=> Sedoheptulose 7-phosphate + D-Glyceraldehyde 3-phosphate. Reaction R08575 (CL55_00011680), as in step 2 of reaction sequence 3.
10) From the product of step 8: Sedoheptulose 1,7-bisphosphate => Sedoheptulose 7-phosphate. Reaction R01845. No gene is listed for this step.
11) Sedoheptulose 7-phosphate + D-Glyceraldehyde 3-phosphate <=> D-Ribose 5-phosphate + D-Xylulose 5-phosphate. Reaction R01641 (CL55_00002320), as in step 3 of reaction sequence 3.
12) D-Ribose 5-phosphate <=> D-Ribulose 5-phosphate. Reaction R01056 (CL55_00011670), as in step 5 of reaction sequence 3.
13) From the product of step 11: D-Xylulose 5-phosphate <=> D-Ribulose 5-phosphate. Reaction R01529 (CL55_00001490), as in step 4 of reaction sequence 3.
14) D-Ribulose 5-phosphate => D-Ribulose 1,5-bisphosphate. Reaction R01523. No gene is listed for this step.

[Reaction sequence 6 (genes listed for only part of it)]
1) Glycine => L-Serine. 5,10-Methylenetetrahydrofolate + Glycine + H2O <=> Tetrahydrofolate + L-Serine (R00945, EC 2.1.2.1). Catalysed by glycine hydroxymethyltransferase: CL55_00002890.
2) L-Serine => Hydroxypyruvate. L-Serine + Glyoxylate <=> Hydroxypyruvate + Glycine (R00588, EC 2.6.1.45). Catalysed by alanine-glyoxylate transaminase / serine-glyoxylate transaminase / serine-pyruvate transaminase: CL55_00005170.
3) Hydroxypyruvate => D-Glycerate. Reaction R01388. No gene is listed for this step.
4) D-Glycerate => 2-Phospho-D-glycerate. D-Glycerate + ATP <=> 2-Phospho-D-glycerate + ADP (R08572, EC 2.7.1.165). Catalysed by glycerate 2-kinase: CL55_00018740.
5) 2-Phospho-D-glycerate <=> Phosphoenolpyruvate. Reaction R00658 (CL55_00010500), as in step 5 of reaction sequence 2.
6) Phosphoenolpyruvate => Oxaloacetate. Reaction R00345. No gene is listed for this step.
7) Oxaloacetate <=> (S)-Malate. Reaction R00342 (CL55_00011260), as in step 10 of reaction sequence 1.
8) (S)-Malate => L-Malyl-CoA. Reaction R01256. No gene is listed for this step.
9) L-Malyl-CoA <=> Glyoxylate. Reaction R00473. No gene is listed for this step.
10) Glyoxylate => Glycine. Reaction R00588 (CL55_00005170), as in step 2 of reaction sequence 6.

[Reaction sequence 7 (genes listed for only part of it)]
1) 3-Phospho-D-glycerate => 3-Phosphonooxypyruvate. Reaction R01513. No gene is listed for this step.
2) 3-Phosphonooxypyruvate => O-Phospho-L-serine. O-Phospho-L-serine + 2-Oxoglutarate <=> 3-Phosphonooxypyruvate + L-Glutamate (R04173, EC 2.6.1.52). Catalysed by phosphoserine aminotransferase: CL55_00015850.
3) O-Phospho-L-serine => L-Serine. O-Phospho-L-serine + H2O <=> L-Serine + Orthophosphate (R00582, EC 3.1.3.3). Catalysed by phosphoserine phosphatase: CL55_00010340.

[Reaction sequence 8 (genes listed for only part of it)]
1) Propanoyl-CoA => (S)-Methylmalonyl-CoA. ATP + Propanoyl-CoA + HCO3- <=> ADP + Orthophosphate + (S)-Methylmalonyl-CoA (R01859, EC 6.4.1.3). Catalysed by propionyl-CoA carboxylase alpha subunit: CL55_00010190; propionyl-CoA carboxylase beta subunit: CL55_00010180.
2) (S)-Methylmalonyl-CoA => (R)-Methylmalonyl-CoA. Reaction R02765. No gene is listed for this step.
3) (R)-Methylmalonyl-CoA <=> Succinyl-CoA (R00833, EC 5.4.99.2). Catalysed by methylmalonyl-CoA mutase: CL55_00010160.

[Further reactions]
Acetyl-CoA => Malonyl-CoA. ATP + Acetyl-CoA + HCO3- <=> ADP + Orthophosphate + Malonyl-CoA (R00742, EC 6.4.1.2). Catalysed by acetyl-CoA carboxylase, biotin carboxylase subunit: CL55_00002140; acetyl-CoA carboxylase carboxyl transferase subunit alpha: CL55_00009770; acetyl-CoA carboxylase carboxyl transferase subunit beta: CL55_00011080; acetyl-CoA carboxylase biotin carboxyl carrier protein: CL55_00002150.
3-Methylfumaryl-CoA => (3S)-Citramalyl-CoA. 3-Methylfumaryl-CoA + H2O <=> (3S)-Citramalyl-CoA (R09282, EC 4.2.1.153). Catalysed by 3-methylfumaryl-CoA hydratase: CL55_00006440.
Acetoacetyl-CoA <=> Acetyl-CoA. 2 Acetyl-CoA <=> CoA + Acetoacetyl-CoA (R00238, EC 2.3.1.9). Catalysed by acetyl-CoA C-acetyltransferase: CL55_00010330.
Pyruvate => Phosphoenolpyruvate. ATP + Pyruvate + H2O <=> AMP + Phosphoenolpyruvate + Orthophosphate (R00199, EC 2.7.9.2). Catalysed by pyruvate, water dikinase: CL55_00013920.
Acetoacetyl-CoA <=> (R)-3-Hydroxybutanoyl-CoA. (R)-3-Hydroxybutanoyl-CoA + NADP+ <=> Acetoacetyl-CoA + NADPH + H+ (R01977, EC 1.1.1.36). Catalysed by acetoacetyl-CoA reductase: CL55_00010300.
alpha-D-Glucose 6-phosphate <=> D-Fructose 6-phosphate (R13199, EC 5.3.1.9). Catalysed by glucose-6-phosphate isomerase: CL55_00007130.
Glyoxylate + L-Glutamate => 2-Oxoglutarate + Glycine. Glycine + 2-Oxoglutarate <=> Glyoxylate + L-Glutamate (R00372, EC 2.6.1.44). Catalysed by alanine-glyoxylate transaminase / serine-glyoxylate transaminase / serine-pyruvate transaminase: CL55_00005170.
Glyoxylate => Glycine. L-Alanine + Glyoxylate <=> Pyruvate + Glycine (R00369, EC 2.6.1.44). Catalysed by alanine-glyoxylate transaminase / serine-glyoxylate transaminase / serine-pyruvate transaminase: CL55_00005170.
Glycine => Ammonia. Glycine + Tetrahydrofolate + NAD+ <=> 5,10-Methylenetetrahydrofolate + Ammonia + CO2 + NADH + H+ (R01221, EC 1.4.1.27). Catalysed by dihydrolipoyl dehydrogenase: CL55_00009590, CL55_00011460; glycine cleavage system H protein: CL55_00000260.
Acetate => Acetyl-CoA. ATP + Acetate + CoA <=> AMP + Diphosphate + Acetyl-CoA (R00235, EC 6.2.1.1). Catalysed by acetyl-CoA synthetase: CL55_00007020.
10-Formyltetrahydrofolate => 5,10-Methenyltetrahydrofolate. 5,10-Methenyltetrahydrofolate + H2O <=> 10-Formyltetrahydrofolate + H+ (R01655, EC 3.5.4.9). Catalysed by methylenetetrahydrofolate dehydrogenase (NADP+) / methenyltetrahydrofolate cyclohydrolase: CL55_00011510.
5,10-Methenyltetrahydrofolate => 5,10-Methylenetetrahydrofolate. 5,10-Methylenetetrahydrofolate + NADP+ <=> 5,10-Methenyltetrahydrofolate + NADPH (R01220, EC 1.5.1.5). Catalysed by methylenetetrahydrofolate dehydrogenase (NADP+) / methenyltetrahydrofolate cyclohydrolase: CL55_00011510.
5,10-Methylenetetrahydrofolate => 5-Methyltetrahydrofolate. 5-Methyltetrahydrofolate + NAD+ <=> 5,10-Methylenetetrahydrofolate + NADH + H+ (R07168, EC 1.5.1.54). Catalysed by methylenetetrahydrofolate reductase (NADH): CL55_00019860.
3-Oxopropanoate => Acetyl-CoA. 3-Oxopropanoate + CoA + NAD+ <=> Acetyl-CoA + CO2 + NADH + H+ (R00705, EC 1.2.1.18, 1.2.1.27). Catalysed by malonate-semialdehyde dehydrogenase (acetylating) / methylmalonate-semialdehyde dehydrogenase: CL55_00007710.
3-Oxopropanoate => Acetyl-CoA. 3-Oxopropanoate + CoA + NADP+ <=> Acetyl-CoA + CO2 + NADPH + H+ (R00706, EC 1.2.1.18). Catalysed by malonate-semialdehyde dehydrogenase (acetylating) / methylmalonate-semialdehyde dehydrogenase: CL55_00007710.
(S)-Malate <=> Pyruvate + CO2. (S)-Malate + NADP+ <=> Pyruvate + CO2 + NADPH + H+ (R00216, EC 1.1.1.40). Catalysed by malate dehydrogenase (oxaloacetate-decarboxylating)(NADP+): CL55_00002290.
Dihydrolipoylprotein => Lipoylprotein. Dihydrolipoylprotein + NAD+ <=> Lipoylprotein + NADH + H+ (R03815, EC 1.8.1.4). Catalysed by dihydrolipoyl dehydrogenase: CL55_00009590, CL55_00011460.
L-Serine => O-Acetyl-L-serine. L-Serine + Acetyl-CoA <=> O-Acetyl-L-serine + CoA (R00586, EC 2.3.1.30). Catalysed by serine O-acetyltransferase: CL55_00009690.
D-Ribose 5-phosphate <=> 5-Phospho-alpha-D-ribose 1-diphosphate. ATP + D-Ribose 5-phosphate <=> AMP + 5-Phospho-alpha-D-ribose 1-diphosphate (R01049, EC 2.7.6.1). Catalysed by ribose-phosphate pyrophosphokinase: CL55_00019050.
(Z)-But-2-ene-1,2,3-tricarboxylate <=> (2S,3R)-3-Hydroxybutane-1,2,3-tricarboxylate. (2S,3R)-3-Hydroxybutane-1,2,3-tricarboxylate <=> (Z)-But-2-ene-1,2,3-tricarboxylate + H2O (R04425, EC 4.2.1.99). Catalysed by aconitate hydratase 2 / 2-methylisocitrate dehydratase: CL55_00010470.
D-Glyceraldehyde => D-Glycerate. D-Glyceraldehyde + H2O + Oxidized ferredoxin <=> D-Glycerate + H+ + Reduced ferredoxin (R08571, EC 1.2.7.5). Catalysed by aldehyde:ferredoxin oxidoreductase: CL55_00001790.
Pyruvate => Acetyl-CoA. Pyruvate + CoA + NAD+ <=> Acetyl-CoA + CO2 + NADH + H+ (R00209, EC 1.2.1.104). Catalysed by pyruvate dehydrogenase E1 component: CL55_00011480; dihydrolipoyl dehydrogenase: CL55_00009590, CL55_00011460; pyruvate dehydrogenase E2 component (dihydrolipoyllysine-residue acetyltransferase): CL55_00011470.
(S)-3-Hydroxybutanoyl-CoA <=> Acetoacetyl-CoA. (S)-3-Hydroxybutanoyl-CoA + NADP+ <=> Acetoacetyl-CoA + NADPH + H+ (R01976, EC 1.1.1.157). Catalysed by 3-hydroxybutyryl-CoA dehydrogenase: CL55_00006320, CL55_00011320, CL55_00016080.
2-Oxoglutarate => Succinyl-CoA. 2-Oxoglutarate + CoA + NAD+ <=> Succinyl-CoA + CO2 + NADH + H+ (R08549, EC 1.2.1.105). Catalysed by 2-oxoglutarate dehydrogenase E1 component: CL55_00009570; dihydrolipoyl dehydrogenase: CL55_00009590, CL55_00011460; 2-oxoglutarate dehydrogenase E2 component (dihydrolipoamide succinyltransferase): CL55_00009580.
alpha-D-Glucose 6-phosphate <=> beta-D-Fructose 6-phosphate (R02740, EC 5.3.1.9). Catalysed by glucose-6-phosphate isomerase: CL55_00007130.
L-Serine => Ammonia + Pyruvate. L-Serine <=> Pyruvate + Ammonia (R00220, EC 4.3.1.19). Catalysed by threonine dehydratase: CL55_00018850.
Formate => CO2. Formate + NAD+ <=> H+ + CO2 + NADH (R00519, EC 1.17.1.9). Catalysed by formate dehydrogenase major subunit: CL55_00007080, CL55_00013060; formate dehydrogenase iron-sulfur subunit: CL55_00013050; formate dehydrogenase subunit gamma: CL55_00013030; formate dehydrogenase beta subunit: CL55_00007070.

This pathway is Carbon metabolism - Polynucleobacter duraquae.
KEGG pathway pdq01200
Class: Pathway map

Carbon metabolism is the most basic aspect of life. This map presents an overall view of central carbon metabolism, where the number of carbons is shown for each compound denoted by a circle, excluding a cofactor (CoA, CoM, THF, or THMPT) that is replaced by an asterisk. The map contains carbon utilization pathways of glycolysis (map00010), pentose phosphate pathway (map00030), and citrate cycle (map00020), and six known carbon fixation pathways (map00710 and map00720) as well as some pathways of methane metabolism (map00680). The six carbon fixation pathways are: (1) reductive pentose phosphate cycle (Calvin cycle) in plants and cyanobacteria that perform oxygenic photosynthesis, (2) reductive citrate cycle in photosynthetic green sulfur bacteria and some chemolithoautotrophs, (3) 3-hydroxypropionate bi-cycle in photosynthetic green nonsulfur bacteria, two variants of 4-hydroxybutyrate pathways in Crenarchaeota called (4) hydroxypropionate-hydroxybutyrate cycle and (5) dicarboxylate-hydroxybutyrate cycle, and (6) reductive acetyl-CoA pathway in methanogenic bacteria.

[Modules complete in this genome]
Citrate cycle, first carbon oxidation, oxaloacetate => 2-oxoglutarate (M00010)
Citrate cycle, second carbon oxidation, 2-oxoglutarate => oxaloacetate (M00011)
Glyoxylate cycle (M00012)
Glycolysis, core module involving three-carbon compounds (M00002)
PRPP biosynthesis, ribose-5P => PRPP (M00005)
Pentose phosphate pathway, non-oxidative phase, fructose-6P => ribose-5P (M00007)
Citrate cycle (TCA cycle, Krebs cycle) (M00009)
Pyruvate oxidation, pyruvate => acetyl-CoA (M00307)
